# Metabolic pathways - Pseudoalteromonas viridis (part 6 of 8)
KEGG pathway pvb01100
Organism: Pseudoalteromonas viridis (Prokaryotes > Bacteria > other Gammaproteobacteria > Pseudoalteromonas)
Projected from a reference pathway through KEGG orthologs, so not all of it need apply to this organism.

[Further reactions]
  N-Acetylputrescine <=> N4-Acetylaminobutanal. N-Acetylputrescine + H2O + Oxygen <=> N4-Acetylaminobutanal + Ammonia + Hydrogen peroxide (R04025, EC 1.4.3.4). Catalysed by monoamine oxidase: J5X90_03745.
  (S)-Malate <=> Pyruvate + CO2. (S)-Malate + NADP+ <=> Pyruvate + CO2 + NADPH + H+ (R00216, EC 1.1.1.40). Catalysed by malate dehydrogenase (oxaloacetate-decarboxylating)(NADP+): J5X90_06585.
  sn-Glycerol 3-phosphate <=> 1-Acyl-sn-glycerol 3-phosphate. sn-Glycerol 3-phosphate + Acyl-CoA <=> 1-Acyl-sn-glycerol 3-phosphate + CoA (R00851, EC 2.3.1.15). Catalysed by glycerol-3-phosphate O-acyltransferase: plsB (J5X90_06360).
  1-Acyl-sn-glycerol 3-phosphate <=> Phosphatidate. Phosphatidate + CoA <=> 1-Acyl-sn-glycerol 3-phosphate + Acyl-CoA (R02241, EC 2.3.1.51). Catalysed by 1-acyl-sn-glycerol-3-phosphate acyltransferase: J5X90_08485.
  (S)-1-Pyrroline-5-carboxylate <=> L-Proline. L-Proline + NAD+ <=> (S)-1-Pyrroline-5-carboxylate + NADH + H+ (R01248, EC 1.5.1.2). Catalysed by pyrroline-5-carboxylate reductase: J5X90_08890.
  N6-Hydroxy-L-lysine <=> N6-Acetyl-N6-hydroxy-L-lysine. Acetyl-CoA + N6-Hydroxy-L-lysine <=> CoA + N6-Acetyl-N6-hydroxy-L-lysine (R03168, EC 2.3.1.102). Catalysed by acetyl CoA:N6-hydroxylysine acetyl transferase: J5X90_00920.
  UDP-N-acetyl-D-galactosamine <=> UDP-N-acetyl-D-galactosaminuronic acid. UDP-N-acetyl-D-galactosamine + 2 NAD+ + H2O <=> UDP-N-acetyl-D-galactosaminuronic acid + 2 NADH + 2 H+ (R06894, EC 1.1.1.-). Catalysed by UDP-N-acetyl-D-glucosamine/UDP-N-acetyl-D-galactosamine dehydrogenase: tviB, J5X90_03385.
  Prephenate <=> 3-(4-Hydroxyphenyl)pyruvate. Prephenate + NAD+ <=> 3-(4-Hydroxyphenyl)pyruvate + CO2 + NADH + H+ (R01728, EC 1.3.1.12). Catalysed by chorismate mutase / prephenate dehydrogenase: tyrA.
  Succinate semialdehyde <=> Succinate. Succinate semialdehyde + NAD+ + H2O <=> Succinate + NADH + H+ (R00713, EC 1.2.1.16). Catalysed by succinate-semialdehyde dehydrogenase / glutarate-semialdehyde dehydrogenase: J5X90_01990.
  Succinate semialdehyde <=> Succinate. Succinate semialdehyde + NADP+ + H2O <=> Succinate + NADPH + H+ (R00714, EC 1.2.1.16, 1.2.1.79). Catalysed by succinate-semialdehyde dehydrogenase / glutarate-semialdehyde dehydrogenase: J5X90_01990.
  alpha-D-Glucose 6-phosphate <=> D-Glucose 1-phosphate. D-Glucose 1-phosphate <=> alpha-D-Glucose 6-phosphate (R00959, EC 5.4.2.2). Catalysed by phosphoglucomutase: pgm.
  L-Ornithine <=> D-Ornithine (R00672, EC 5.1.1.10). Catalysed by amino-acid racemase: J5X90_20760.
  L-Arogenate <=> L-Phenylalanine. L-Arogenate <=> L-Phenylalanine + H2O + CO2 (R00691, EC 4.2.1.51). Catalysed by chorismate mutase / prephenate dehydratase: J5X90_17800.
  L-Ornithine <=> Putrescine. L-Ornithine <=> Putrescine + CO2 (R00670, EC 4.1.1.17). Catalysed by ornithine decarboxylase: J5X90_18615.
  Hexadecanoic acid <=> Palmitoyl-CoA. ATP + Hexadecanoic acid + CoA <=> AMP + Palmitoyl-CoA + Diphosphate (R01280, EC 6.2.1.3). Catalysed by long-chain-fatty-acid---CoA ligase: fadD (J5X90_20005), J5X90_22730.
  D-Ribose 5-phosphate <=> 5-Phospho-alpha-D-ribose 1-diphosphate. ATP + D-Ribose 5-phosphate <=> AMP + 5-Phospho-alpha-D-ribose 1-diphosphate (R01049, EC 2.7.6.1). Catalysed by ribose-phosphate pyrophosphokinase: J5X90_09745.
  2-Oxoadipate <=> Glutaryl-CoA. 2-Oxoadipate + CoA + NAD+ <=> Glutaryl-CoA + CO2 + NADH + H+ (R01933, EC 1.2.1.-). Catalysed by dihydrolipoyl dehydrogenase: lpdA, J5X90_19290; 2-oxoglutarate dehydrogenase E2 component (dihydrolipoamide succinyltransferase): odhB.
  Malonyl-[acyl-carrier protein] + Hexadecanoyl-[acp] <=> 3-Oxostearoyl-[acp]. Hexadecanoyl-[acp] + Malonyl-[acyl-carrier protein] <=> 3-Oxostearoyl-[acp] + Acyl-carrier protein + CO2 (R07762, EC 2.3.1.179, 2.3.1.41). Catalysed by 3-oxoacyl-[acyl-carrier-protein] synthase I: fabB; 3-oxoacyl-[acyl-carrier-protein] synthase II: fabF.
  3-Oxostearoyl-[acp] <=> (3R)-3-Hydroxyoctadecanoyl-[acyl-carrier protein]. 3-Oxostearoyl-[acp] + NADPH + H+ <=> (3R)-3-Hydroxyoctadecanoyl-[acyl-carrier protein] + NADP+ (R07763, EC 1.1.1.100). Catalysed by 3-oxoacyl-[acyl-carrier protein] reductase: J5X90_07500, J5X90_16135, fabG.
  (3R)-3-Hydroxyoctadecanoyl-[acyl-carrier protein] <=> (2E)-Octadecenoyl-[acp]. (3R)-3-Hydroxyoctadecanoyl-[acyl-carrier protein] <=> (2E)-Octadecenoyl-[acp] + H2O (R07764, EC 2.3.1.-, 4.2.1.-). Catalysed by 3-hydroxyacyl-[acyl-carrier-protein] dehydratase: fabZ.
  Retinol <=> Retinal. Retinol + NAD+ <=> Retinal + NADH + H+ (R02124, EC 1.1.1.1). Catalysed by S-(hydroxymethyl)glutathione dehydrogenase / alcohol dehydrogenase: J5X90_13565; alcohol dehydrogenase, propanol-preferring: adhP (J5X90_20920).
  CoA <=> Acyl-carrier protein. CoA + Apo-[acyl-carrier protein] <=> Adenosine 3',5'-bisphosphate + Acyl-carrier protein (R01625, EC 2.7.8.7, 2.7.8.-). Catalysed by enterobactin synthetase component D / holo-[acyl-carrier protein] synthase: J5X90_04120; 4'-phosphopantetheinyl transferase: J5X90_18265.
  Pantetheine 4'-phosphate <=> Dephospho-CoA. Dephospho-CoA + H2O <=> Pantetheine 4'-phosphate + AMP (R03036, EC 3.6.1.9). Catalysed by nucleoside triphosphate diphosphatase: mazG (J5X90_10265).
  Acetoacetyl-CoA <=> Acetoacetate. Succinyl-CoA + Acetoacetate <=> Succinate + Acetoacetyl-CoA (R00410, EC 2.8.3.5). Catalysed by 3-oxoacid CoA-transferase subunit A: J5X90_16200; 3-oxoacid CoA-transferase subunit B: J5X90_16205.
  (S)-3-Hydroxybutanoyl-CoA <=> (R)-3-Hydroxybutanoyl-CoA (R03276, EC 5.1.2.3). Catalysed by 3-hydroxyacyl-CoA dehydrogenase / enoyl-CoA hydratase / 3-hydroxybutyryl-CoA epimerase: fadJ; 3-hydroxyacyl-CoA dehydrogenase / enoyl-CoA hydratase / 3-hydroxybutyryl-CoA epimerase / enoyl-CoA isomerase: fadB.
  (R)-3-Hydroxybutanoyl-CoA <=> Poly-beta-hydroxybutyrate. n (R)-3-Hydroxybutanoyl-CoA <=> Poly-beta-hydroxybutyrate + n CoA (R04254, EC 2.3.1.304). Catalysed by poly[(R)-3-hydroxyalkanoate] polymerase subunit PhaC: phaC (J5X90_00120).
  Crotonoyl-CoA <=> Butanoyl-CoA. Butanoyl-CoA + NAD+ <=> Crotonoyl-CoA + NADH + H+ (R01171, EC 1.3.1.44). Catalysed by enoyl-[acyl-carrier protein] reductase / trans-2-enoyl-CoA reductase (NAD+): J5X90_09365.
  Propanoyl-CoA <=> Propanoyl phosphate. Propanoyl-CoA + Orthophosphate <=> Propanoyl phosphate + CoA (R00921, EC 2.3.1.8). Catalysed by phosphate acetyltransferase: pta.
  Propanoyl-CoA <=> 2-Methylacetoacetyl-CoA. Propanoyl-CoA + Acetyl-CoA <=> CoA + 2-Methylacetoacetyl-CoA (R00927, EC 2.3.1.16). Catalysed by acetyl-CoA acyltransferase: fadA, fadI.
  Propanoyl-CoA <=> Enzyme N6-(S-propyldihydrolipoyl)lysine. Propanoyl-CoA + Enzyme N6-(dihydrolipoyl)lysine <=> CoA + Enzyme N6-(S-propyldihydrolipoyl)lysine (R10998, EC 2.3.1.168). Catalysed by 2-oxoisovalerate dehydrogenase E2 component (dihydrolipoyl transacylase): J5X90_14640.
  L-Glutamate <=> L-Glutamine. L-Glutamine + H2O <=> L-Glutamate + Ammonia (R00256, EC 3.5.1.2, 6.3.5.5). Catalysed by glutaminase: glsB (J5X90_09035); carbamoyl-phosphate synthase large subunit: carB; carbamoyl-phosphate synthase small subunit: carA.
  2-Oxoglutaramate <=> 2-Oxoglutarate. 2-Oxoglutaramate + H2O <=> 2-Oxoglutarate + Ammonia (R00269, EC 3.5.1.3). Catalysed by omega-amidase: J5X90_04725.
  L-Glutamate <=> D-Glutamate (R00260, EC 5.1.1.3). Catalysed by glutamate racemase: J5X90_07370.
  2-Oxoglutarate <=> L-Glutamate. 2 L-Glutamate + NADP+ <=> L-Glutamine + 2-Oxoglutarate + NADPH + H+ (R00114, EC 1.4.1.13). Catalysed by glutamate synthase (NADPH) small chain: J5X90_17385.
  L-Glutamate <=> (S)-1-Pyrroline-5-carboxylate. (S)-1-Pyrroline-5-carboxylate + NAD+ + 2 H2O <=> L-Glutamate + NADH + H+ (R00707, EC 1.2.1.88). Catalysed by RHH-type transcriptional regulator, proline utilization regulon repressor / proline dehydrogenase / delta 1-pyrroline-5-carboxylate dehydrogenase: putA.
  2-Oxoglutarate <=> L-Glutamate. L-Glutamate + NAD+ + H2O <=> 2-Oxoglutarate + Ammonia + NADH + H+ (R00243, EC 1.4.1.2). Catalysed by glutamate dehydrogenase: J5X90_14095.
  Glyoxylate <=> Glycolate. Glycolate + NADP+ <=> Glyoxylate + NADPH + H+ (R00465, EC 1.1.1.79). Catalysed by glyoxylate/hydroxypyruvate reductase: J5X90_18015.
  (4R)-4-Hydroxy-2-oxoglutarate <=> L-erythro-4-Hydroxyglutamate. L-erythro-4-Hydroxyglutamate + 2-Oxoglutarate <=> (4R)-4-Hydroxy-2-oxoglutarate + L-Glutamate (R05052, EC 2.6.1.1). Catalysed by aspartate aminotransferase: J5X90_17770.
  L-erythro-4-Hydroxyglutamate <=> L-1-Pyrroline-3-hydroxy-5-carboxylate. L-1-Pyrroline-3-hydroxy-5-carboxylate + NAD+ + 2 H2O <=> L-erythro-4-Hydroxyglutamate + NADH + H+ (R04444, EC 1.2.1.88). Catalysed by RHH-type transcriptional regulator, proline utilization regulon repressor / proline dehydrogenase / delta 1-pyrroline-5-carboxylate dehydrogenase: putA.
  L-erythro-4-Hydroxyglutamate <=> L-1-Pyrroline-3-hydroxy-5-carboxylate. L-1-Pyrroline-3-hydroxy-5-carboxylate + NADP+ + 2 H2O <=> L-erythro-4-Hydroxyglutamate + NADPH + H+ (R04445, EC 1.2.1.88). Catalysed by RHH-type transcriptional regulator, proline utilization regulon repressor / proline dehydrogenase / delta 1-pyrroline-5-carboxylate dehydrogenase: putA.
  L-erythro-4-Hydroxyglutamate <=> L-4-Hydroxyglutamate semialdehyde. L-erythro-4-Hydroxyglutamate + NADH + H+ <=> L-4-Hydroxyglutamate semialdehyde + NAD+ + H2O (R05051, EC 1.2.1.88). Catalysed by RHH-type transcriptional regulator, proline utilization regulon repressor / proline dehydrogenase / delta 1-pyrroline-5-carboxylate dehydrogenase: putA.
  Glycine <=> L-2-Amino-3-oxobutanoic acid. Acetyl-CoA + Glycine <=> CoA + L-2-Amino-3-oxobutanoic acid (R00371, EC 2.3.1.29). Catalysed by glycine C-acetyltransferase: J5X90_09125.
  Glycine <=> L-Threonine. L-Threonine <=> Glycine + Acetaldehyde (R00751, EC 4.1.2.48). Catalysed by threonine aldolase: ltaE (J5X90_20765).
  L-Threonine <=> L-2-Amino-3-oxobutanoic acid. L-Threonine + NAD+ <=> L-2-Amino-3-oxobutanoic acid + NADH + H+ (R01465, EC 1.1.1.103). Catalysed by threonine 3-dehydrogenase: tdh (J5X90_09130).
  Glycine <=> Hydrogen cyanide. Glycine + 2 Acceptor <=> Hydrogen cyanide + CO2 + 2 Reduced acceptor (R05704, EC 1.4.99.5). Catalysed by hydrogen cyanide synthase HcnA: J5X90_12455; hydrogen cyanide synthase HcnB: J5X90_12460; hydrogen cyanide synthase HcnC: J5X90_12465.
  Acetate <=> Acetyl adenylate. ATP + Acetate <=> Diphosphate + Acetyl adenylate (R00316, EC 6.2.1.1). Catalysed by acetyl-CoA synthetase: acs.
  Acetyl adenylate <=> Acetyl-CoA. Acetyl adenylate + CoA <=> AMP + Acetyl-CoA (R00236, EC 6.2.1.1). Catalysed by acetyl-CoA synthetase: acs.
  Pyruvate <=> Acetyl-CoA. Pyruvate + CoA + NAD+ <=> Acetyl-CoA + CO2 + NADH + H+ (R00209, EC 1.2.1.104). Catalysed by pyruvate dehydrogenase E1 component: aceE (J5X90_01455); dihydrolipoyl dehydrogenase: lpdA, J5X90_19290; pyruvate dehydrogenase E2 component (dihydrolipoyllysine-residue acetyltransferase): aceF (J5X90_01450).
  Pyruvate <=> (R)-Lactate. (R)-Lactate + NAD+ <=> Pyruvate + NADH + H+ (R00704, EC 1.1.1.28). Catalysed by D-lactate dehydrogenase: J5X90_16290.
  Pyruvate <=> L-Cysteine. L-Cysteine + H2O <=> Hydrogen sulfide + Pyruvate + Ammonia (R00782, EC 4.4.1.13). Catalysed by cysteine-S-conjugate beta-lyase: J5X90_13845.
  L-Cystine <=> Thiocysteine. L-Cystine + H2O <=> Pyruvate + Ammonia + Thiocysteine (R02408, EC 4.4.1.13). Catalysed by cysteine-S-conjugate beta-lyase: J5X90_13845.
  L-Cysteate <=> 3-Sulfopyruvate. L-Cysteate + 2-Oxoglutarate <=> 3-Sulfopyruvate + L-Glutamate (R02433, EC 2.6.1.1). Catalysed by aspartate aminotransferase: J5X90_17770.
  D-Alanine <=> D-Alanyl-D-alanine. ATP + 2 D-Alanine <=> ADP + Orthophosphate + D-Alanyl-D-alanine (R01150, EC 6.3.2.4). Catalysed by D-alanine-D-alanine ligase: J5X90_03465.
  Pyruvate <=> Mercaptopyruvate. Mercaptopyruvate + Thioredoxin <=> Hydrogen sulfide + Pyruvate + Thioredoxin disulfide (R03105, EC 2.8.1.2). Catalysed by thiosulfate/3-mercaptopyruvate sulfurtransferase: J5X90_07985.
  L-Cysteine <=> D-Cysteine (R00903, EC 5.1.1.10). Catalysed by amino-acid racemase: J5X90_20760.
  3-Sulfinylpyruvate <=> 3-Sulfino-L-alanine. 3-Sulfino-L-alanine + 2-Oxoglutarate <=> 3-Sulfinylpyruvate + L-Glutamate (R02619, EC 2.6.1.1). Catalysed by aspartate aminotransferase: J5X90_17770.
  L-Cysteine + [Enzyme]-cysteine <=> [Enzyme]-S-sulfanylcysteine. [Enzyme]-cysteine + L-Cysteine <=> [Enzyme]-S-sulfanylcysteine + L-Alanine (R07460, EC 2.8.1.7). Catalysed by cysteine desulfurase: J5X90_02020, J5X90_12705.
  Mercaptopyruvate <=> L-Cysteine. L-Cysteine + 2-Oxoglutarate <=> Mercaptopyruvate + Glutamate (R00896, EC 2.6.1.1). Catalysed by aspartate aminotransferase: J5X90_17770.
  Methylglyoxal <=> Hydroxyacetone. Methylglyoxal + NADPH + H+ <=> Hydroxyacetone + NADP+ (R02528, EC 1.1.1.-). Catalysed by NADP-dependent alcohol dehydrogenase: J5X90_08605.
  Phosphoenolpyruvate <=> Pyruvate. Nucleoside triphosphate + Pyruvate <=> NDP + Phosphoenolpyruvate (R02320, EC 2.7.1.40). Catalysed by pyruvate kinase: pyk.
  Oxaloacetate <=> L-Aspartate. L-Aspartate + H2O + Oxygen <=> Oxaloacetate + Ammonia + Hydrogen peroxide (R00357, EC 1.4.3.16). Catalysed by L-aspartate oxidase: nadB.
  Oxaloacetate <=> Pyruvate. Oxaloacetate + 2 Sodium cation <=> Pyruvate + CO2 + 2 Sodium cation (R12212, EC 7.2.4.2). Catalysed by oxaloacetate decarboxylase (Na+ extruding) subunit alpha: oadA (J5X90_00635); oxaloacetate decarboxylase (Na+ extruding) subunit gamma: J5X90_00640; carboxybiotin decarboxylase: J5X90_00630.
  Glyoxylate <=> Glycolate. Glycolate + NAD+ <=> Glyoxylate + NADH + H+ (R00717, EC 1.1.1.29). Catalysed by glycerate dehydrogenase: J5X90_10660.
  2-Oxoglutarate <=> Succinyl-CoA. 2-Oxoglutarate + CoA + NAD+ <=> Succinyl-CoA + CO2 + NADH + H+ (R08549, EC 1.2.1.105). Catalysed by 2-oxoglutarate dehydrogenase E1 component: sucA; dihydrolipoyl dehydrogenase: lpdA, J5X90_19290; 2-oxoglutarate dehydrogenase E2 component (dihydrolipoamide succinyltransferase): odhB.
  D-Glutamate <=> D-Glutamine. D-Glutamine + H2O <=> D-Glutamate + Ammonia (R01579, EC 3.5.1.2). Catalysed by glutaminase: glsB.
  L-Glutamine <=> D-Glutamine (R00579, EC 5.1.1.10). Catalysed by amino-acid racemase: J5X90_20760.
  2-Methylprop-2-enoyl-CoA <=> (S)-3-Hydroxyisobutyryl-CoA. 2-Methylprop-2-enoyl-CoA + H2O <=> (S)-3-Hydroxyisobutyryl-CoA (R04224, EC 4.2.1.17). Catalysed by 3-hydroxyacyl-CoA dehydrogenase / enoyl-CoA hydratase / 3-hydroxybutyryl-CoA epimerase: fadJ; 3-hydroxyacyl-CoA dehydrogenase / enoyl-CoA hydratase / 3-hydroxybutyryl-CoA epimerase / enoyl-CoA isomerase: fadB.
  (S)-3-Hydroxyisobutyrate <=> (S)-Methylmalonate semialdehyde. (S)-3-Hydroxyisobutyrate + NAD+ <=> (S)-Methylmalonate semialdehyde + NADH + H+ (R05066, EC 1.1.1.31). Catalysed by 3-hydroxyisobutyrate dehydrogenase: mmsB (J5X90_16140).
  (S)-Methylmalonate semialdehyde <=> Propanoyl-CoA. (S)-Methylmalonate semialdehyde + CoA + NAD+ <=> Propanoyl-CoA + CO2 + NADH + H+ (R00935, EC 1.2.1.27). Catalysed by malonate-semialdehyde dehydrogenase (acetylating) / methylmalonate-semialdehyde dehydrogenase: J5X90_16160.
  2-Methylpropanoyl-CoA <=> [Dihydrolipoyllysine-residue (2-methylpropanoyl)transferase] S-(2-methylpropanoyl)dihydrolipoyllysine. 2-Methylpropanoyl-CoA + Enzyme N6-(dihydrolipoyl)lysine <=> CoA + [Dihydrolipoyllysine-residue (2-methylpropanoyl)transferase] S-(2-methylpropanoyl)dihydrolipoyllysine (R02662, EC 2.3.1.168). Catalysed by 2-oxoisovalerate dehydrogenase E2 component (dihydrolipoyl transacylase): J5X90_14640.
  (9Z,12Z,15Z)-Octadecatrienoic acid <=> Phosphatidylcholine. Phosphatidylcholine + H2O <=> 1-Acyl-sn-glycero-3-phosphocholine + (9Z,12Z,15Z)-Octadecatrienoic acid (R07859, EC 3.1.1.4). Catalysed by phospholipase A1/A2: J5X90_04000.
  (9Z,12Z,15Z)-Octadecatrienoic acid <=> Phosphatidylcholine. Phosphatidylcholine + H2O <=> 2-Acyl-sn-glycero-3-phosphocholine + (9Z,12Z,15Z)-Octadecatrienoic acid (R07860, EC 3.1.1.32). Catalysed by phospholipase A1/A2: J5X90_04000.
  Phenylpyruvate <=> 2-Hydroxyphenylacetate. Phenylpyruvate + Oxygen <=> 2-Hydroxyphenylacetate + CO2 (R01372, EC 1.13.11.27). Catalysed by 4-hydroxyphenylpyruvate dioxygenase: hppD.
  L-Phenylalanine <=> 2-Phenylacetamide. L-Phenylalanine + Oxygen <=> 2-Phenylacetamide + CO2 (R00698, EC 1.11.1.21). Catalysed by catalase-peroxidase: katG (J5X90_13065), katG (J5X90_22245).
  L-Phenylalanine <=> L-Tyrosine. Tetrahydrobiopterin + L-Phenylalanine + Oxygen <=> Dihydrobiopterin + L-Tyrosine + H2O (R01795, EC 1.14.16.1). Catalysed by phenylalanine-4-hydroxylase: J5X90_10240.
  Mandelonitrile <=> Prunasin. Prunasin + H2O <=> Mandelonitrile + D-Glucose (R02558, EC 3.2.1.21). Catalysed by beta-glucosidase: J5X90_20585.
  Prunasin <=> Amygdalin. Prunasin + D-Glucose <=> Amygdalin + H2O (R02985, EC 3.2.1.21). Catalysed by beta-glucosidase: J5X90_20585.
  Quercetin <=> Isoquercitrin. Isoquercitrin + H2O <=> Quercetin + beta-D-Glucose (R13065, EC 3.2.1.21). Catalysed by beta-glucosidase: J5X90_20585.
  4-Coumaryl alcohol <=> p-Hydroxyphenyl lignin (R04007, EC 1.11.1.21). Catalysed by catalase-peroxidase: katG.
  Coniferyl alcohol <=> Guaiacyl lignin (R02596, EC 1.11.1.21). Catalysed by catalase-peroxidase: katG.
  Sinapyl alcohol <=> Syringyl lignin (R03919, EC 1.11.1.21). Catalysed by catalase-peroxidase: katG.
  Itaconate <=> Itaconyl-CoA. ATP + Itaconate + CoA <=> ADP + Orthophosphate + Itaconyl-CoA (R02404, EC 6.2.1.5). Catalysed by succinyl-CoA synthetase alpha subunit: sucD; succinyl-CoA synthetase beta subunit: sucC.
  Glycerone phosphate <=> Methylglyoxal. Glycerone phosphate <=> Methylglyoxal + Orthophosphate (R01016, EC 4.2.3.3). Catalysed by methylglyoxal synthase: J5X90_18300.
  GTP <=> GMP. GTP + H2O <=> GMP + Diphosphate (R00426, EC 3.6.1.9). Catalysed by nucleoside triphosphate diphosphatase: mazG.
  GTP <=> Guanosine 3'-diphosphate 5'-triphosphate. ATP + GTP <=> AMP + Guanosine 3'-diphosphate 5'-triphosphate (R00429, EC 2.7.6.5). Catalysed by GTP diphosphokinase / guanosine-3',5'-bis(diphosphate) 3'-diphosphatase: spoT (J5X90_02910).
  Guanosine 3'-diphosphate 5'-triphosphate <=> Guanosine 3',5'-bis(diphosphate). Guanosine 3'-diphosphate 5'-triphosphate + H2O <=> Guanosine 3',5'-bis(diphosphate) + Orthophosphate (R03409, EC 3.6.1.11, 3.6.1.40). Catalysed by exopolyphosphatase / guanosine-5'-triphosphate,3'-diphosphate pyrophosphatase: gppA (J5X90_06175), J5X90_08245.
  Guanosine 3',5'-bis(diphosphate) <=> GDP. Guanosine 3',5'-bis(diphosphate) + H2O <=> GDP + Diphosphate (R00336, EC 3.1.7.2). Catalysed by GTP diphosphokinase / guanosine-3',5'-bis(diphosphate) 3'-diphosphatase: spoT.
  GDP <=> GTP. GTP + Pyruvate <=> GDP + Phosphoenolpyruvate (R00430, EC 2.7.1.40). Catalysed by pyruvate kinase: pyk.
  GTP <=> 3',5'-Cyclic GMP. GTP <=> 3',5'-Cyclic GMP + Diphosphate (R00434, EC 4.6.1.1). Catalysed by adenylate cyclase: J5X90_05010, J5X90_21350.
  GMP <=> Guanosine. ATP + Guanosine <=> ADP + GMP (R01228, EC 2.7.1.73). Catalysed by inosine kinase: J5X90_09040.
  Xanthosine 5'-phosphate <=> Xanthosine. Xanthosine 5'-phosphate + H2O <=> Xanthosine + Orthophosphate (R02719, EC 3.1.3.5). Catalysed by 5'/3'-nucleotidase: surE; 5'-nucleotidase / UDP-sugar diphosphatase: J5X90_20420.
  Xanthosine <=> Xanthine. Xanthosine + Orthophosphate <=> Xanthine + alpha-D-Ribose 1-phosphate (R02297, EC 2.4.2.1). Catalysed by purine-nucleoside phosphorylase: deoD.
  dGTP <=> dGMP. dGTP + H2O <=> dGMP + Diphosphate (R01855, EC 3.6.1.-). Catalysed by XTP/dITP diphosphohydrolase: J5X90_08875.
  dGTP <=> Deoxyguanosine. dGTP + H2O <=> Deoxyguanosine + Triphosphate (R01856, EC 3.1.5.1). Catalysed by dGTPase: J5X90_16240.
  Deoxyguanosine <=> dGMP. dGMP + H2O <=> Deoxyguanosine + Orthophosphate (R01968, EC 3.1.3.5). Catalysed by 5'/3'-nucleotidase: surE; 5'-nucleotidase / UDP-sugar diphosphatase: J5X90_20420.
  Deoxyguanosine <=> Guanine. Deoxyguanosine + Orthophosphate <=> Guanine + 2-Deoxy-D-ribose 1-phosphate (R01969, EC 2.4.2.1). Catalysed by purine-nucleoside phosphorylase: deoD.
  Dihydrofolate <=> Folate. Dihydrofolate + NAD+ <=> Folate + NADH + H+ (R02235, EC 1.5.1.3). Catalysed by dihydrofolate reductase: folA.
  Folate <=> Tetrahydrofolate. Tetrahydrofolate + 2 NAD+ <=> Folate + 2 NADH + 2 H+ (R00937, EC 1.5.1.3). Catalysed by dihydrofolate reductase: folA.
  Tetrahydrofolate <=> 10-Formyltetrahydrofolate. 10-Formyltetrahydrofolate + H2O <=> Formate + Tetrahydrofolate (R00944, EC 3.5.1.10). Catalysed by formyltetrahydrofolate deformylase: purU (J5X90_08635).
  Folinic acid <=> 5,10-Methenyltetrahydrofolate. ATP + Folinic acid + H+ <=> ADP + Orthophosphate + 5,10-Methenyltetrahydrofolate (R02301, EC 6.3.3.2). Catalysed by 5-formyltetrahydrofolate cyclo-ligase: J5X90_09260.
  Tetrahydrofolate <=> 10-Formyltetrahydrofolate. L-Methionyl-tRNA + 10-Formyltetrahydrofolate <=> Tetrahydrofolate + N-Formylmethionyl-tRNA (R03940, EC 2.1.2.9). Catalysed by methionyl-tRNA formyltransferase: fmt (J5X90_05600), J5X90_21735.
  Tetrahydrofolate <=> 5,10-Methenyltetrahydrofolate. 5'-Phosphoribosylglycinamide + 5,10-Methenyltetrahydrofolate + H2O <=> 5'-Phosphoribosyl-N-formylglycinamide + Tetrahydrofolate (R04326, EC 2.1.2.2). Catalysed by phosphoribosylglycinamide formyltransferase 1: purN.
  Folate <=> Tetrahydrofolate. Tetrahydrofolate + 2 NADP+ <=> Folate + 2 NADPH + 2 H+ (R00940, EC 1.5.1.3). Catalysed by dihydrofolate reductase: folA.
  Dihydrofolate <=> Folate. Dihydrofolate + NADP+ <=> Folate + NADPH + H+ (R02236, EC 1.5.1.3). Catalysed by dihydrofolate reductase: folA.
  Thiosulfate <=> Sulfite. Thiosulfate + Cyanide ion <=> Sulfite + Thiocyanate (R01931, EC 2.8.1.1). Catalysed by thiosulfate/3-mercaptopyruvate sulfurtransferase: J5X90_07985; thiosulfate sulfurtransferase: glpE (J5X90_09135); thiosulfate sulfurtransferase: J5X90_00105, J5X90_04450.
  P1,P4-Bis(5'-adenosyl)tetraphosphate <=> ADP. P1,P4-Bis(5'-adenosyl)tetraphosphate + H2O <=> 2 ADP (R00125, EC 3.6.1.41). Catalysed by bis(5'-nucleosyl)-tetraphosphatase (symmetrical): J5X90_18420.
  AMP <=> Adenine. AMP + H2O <=> Adenine + D-Ribose 5-phosphate (R00182, EC 3.2.2.4). Catalysed by pyrimidine/purine-5'-nucleotide nucleosidase: J5X90_20130.
  Adenosine <=> Adenine. Adenosine + Orthophosphate <=> Adenine + alpha-D-Ribose 1-phosphate (R01561, EC 2.4.2.1). Catalysed by purine-nucleoside phosphorylase: deoD; purine-nucleoside/S-methyl-5'-thioadenosine phosphorylase / adenosine deaminase: pgeF.
  AMP <=> Adenine. AMP + Diphosphate <=> Adenine + 5-Phospho-alpha-D-ribose 1-diphosphate (R00190, EC 2.4.2.7). Catalysed by adenine phosphoribosyltransferase: apt (J5X90_16675).
  ATP <=> AMP. ATP + H2O <=> AMP + Diphosphate (R00087, EC 3.6.1.9). Catalysed by nucleoside triphosphate diphosphatase: mazG.
  ATP <=> 3',5'-Cyclic AMP. ATP <=> 3',5'-Cyclic AMP + Diphosphate (R00089, EC 4.6.1.1). Catalysed by adenylate cyclase: J5X90_05010, J5X90_21350.
  3',5'-Cyclic AMP <=> AMP. 3',5'-Cyclic AMP + H2O <=> AMP (R00191, EC 3.1.4.53). Catalysed by 3',5'-cyclic-AMP phosphodiesterase: J5X90_08975.
  dATP <=> dADP. dATP + Pyruvate <=> dADP + Phosphoenolpyruvate (R01138, EC 2.7.1.40). Catalysed by pyruvate kinase: pyk.
  dADP <=> dAMP. ATP + dAMP <=> ADP + dADP (R01547, EC 2.7.4.3). Catalysed by adenylate kinase: adk.
  dAMP <=> Deoxyadenosine. dAMP + H2O <=> Deoxyadenosine + Orthophosphate (R02088, EC 3.1.3.5). Catalysed by 5'/3'-nucleotidase: surE; 5'-nucleotidase / UDP-sugar diphosphatase: J5X90_20420.
  Deoxyadenosine <=> Deoxyinosine. Deoxyadenosine + H2O <=> Deoxyinosine + Ammonia (R02556, EC 3.5.4.4). Catalysed by adenosine deaminase: add.
  Deoxyadenosine <=> Adenine. Deoxyadenosine + Orthophosphate <=> Adenine + 2-Deoxy-D-ribose 1-phosphate (R02557, EC 2.4.2.1). Catalysed by purine-nucleoside phosphorylase: deoD.
  L-Methionine <=> Methanethiol. L-Methionine + H2O <=> Methanethiol + Ammonia + 2-Oxobutanoate (R00654, EC 4.4.1.11). Catalysed by methionine-gamma-lyase: J5X90_10235.
  L-Methionine <=> L-Methionine S-oxide. L-Methionine + Thioredoxin disulfide + H2O <=> L-Methionine S-oxide + Thioredoxin (R02025, EC 1.8.4.14). Catalysed by L-methionine (R)-S-oxide reductase: J5X90_14040, J5X90_17775.
  Cob(I)yrinate a,c diamide <=> Adenosyl cobyrinate a,c diamide. Cob(I)yrinate a,c diamide + ATP <=> Adenosyl cobyrinate a,c diamide + Triphosphate (R05220, EC 2.5.1.17). Catalysed by cob(I)alamin adenosyltransferase: cobO.
  1-(5'-Phosphoribosyl)-5-amino-4-imidazolecarboxamide <=> 5-Amino-4-imidazolecarboxyamide. 1-(5'-Phosphoribosyl)-5-amino-4-imidazolecarboxamide + Diphosphate <=> 5-Amino-4-imidazolecarboxyamide + 5-Phospho-alpha-D-ribose 1-diphosphate (R04378, EC 2.4.2.7). Catalysed by adenine phosphoribosyltransferase: apt.
  IMP <=> Inosine. ATP + Inosine <=> ADP + IMP (R01131, EC 2.7.1.73). Catalysed by inosine kinase: J5X90_09040.
  Hypoxanthine <=> Deoxyinosine. Deoxyinosine + Orthophosphate <=> Hypoxanthine + 2-Deoxy-D-ribose 1-phosphate (R02748, EC 2.4.2.1). Catalysed by purine-nucleoside phosphorylase: deoD.
  Dimethylallyl diphosphate <=> tRNA containing 6-isopentenyladenosine. Dimethylallyl diphosphate + tRNA adenine <=> Diphosphate + tRNA containing 6-isopentenyladenosine (R01122, EC 2.5.1.75). Catalysed by tRNA dimethylallyltransferase: miaA (J5X90_02125).
  3-Methyl-2-oxobutanoic acid <=> L-Valine. L-Valine + Pyruvate <=> 3-Methyl-2-oxobutanoic acid + L-Alanine (R01215, EC 2.6.1.66). Catalysed by alanine-synthesizing transaminase: J5X90_16400.
  3-Methyl-2-oxobutanoic acid <=> L-Valine. L-Valine + H2O + NAD+ <=> 3-Methyl-2-oxobutanoic acid + Ammonia + NADH + H+ (R01434, EC 1.4.1.9). Catalysed by leucine dehydrogenase: J5X90_16745.
  3-Methyl-2-oxobutanoic acid <=> [Dihydrolipoyllysine-residue (2-methylpropanoyl)transferase] S-(2-methylpropanoyl)dihydrolipoyllysine. 3-Methyl-2-oxobutanoic acid + Enzyme N6-(lipoyl)lysine <=> [Dihydrolipoyllysine-residue (2-methylpropanoyl)transferase] S-(2-methylpropanoyl)dihydrolipoyllysine + CO2 (R01701, EC 1.2.4.4). Catalysed by 2-oxoisovalerate dehydrogenase E1 component subunit alpha: J5X90_14630; 2-oxoisovalerate dehydrogenase E1 component subunit beta: J5X90_14635.
  2-Oxobutanoate <=> 2-(alpha-Hydroxypropyl)thiamine diphosphate. 2-Oxobutanoate + Thiamin diphosphate <=> 2-(alpha-Hydroxypropyl)thiamine diphosphate + CO2 (R10996, EC 1.2.4.4). Catalysed by 2-oxoisovalerate dehydrogenase E1 component subunit alpha: J5X90_14630; 2-oxoisovalerate dehydrogenase E1 component subunit beta: J5X90_14635.
  2-(alpha-Hydroxypropyl)thiamine diphosphate <=> Enzyme N6-(S-propyldihydrolipoyl)lysine. 2-(alpha-Hydroxypropyl)thiamine diphosphate + Enzyme N6-(lipoyl)lysine <=> Enzyme N6-(S-propyldihydrolipoyl)lysine + Thiamin diphosphate (R10997, EC 1.2.4.4). Catalysed by 2-oxoisovalerate dehydrogenase E1 component subunit alpha: J5X90_14630; 2-oxoisovalerate dehydrogenase E1 component subunit beta: J5X90_14635.
  (S)-3-Methyl-2-oxopentanoic acid <=> L-Isoleucine. L-Isoleucine + NAD+ + H2O <=> (S)-3-Methyl-2-oxopentanoic acid + Ammonia + NADH + H+ (R02196, EC 1.4.1.9). Catalysed by leucine dehydrogenase: J5X90_16745.
  (S)-3-Methyl-2-oxopentanoic acid <=> [Dihydrolipoyllysine-residue (2-methylpropanoyl)transferase] S-(2-methylbutanoyl)dihydrolipoyllysine. (S)-3-Methyl-2-oxopentanoic acid + Enzyme N6-(lipoyl)lysine <=> [Dihydrolipoyllysine-residue (2-methylpropanoyl)transferase] S-(2-methylbutanoyl)dihydrolipoyllysine + CO2 (R04225, EC 1.2.4.4). Catalysed by 2-oxoisovalerate dehydrogenase E1 component subunit alpha: J5X90_14630; 2-oxoisovalerate dehydrogenase E1 component subunit beta: J5X90_14635.
  (S)-2-Methylbutanoyl-CoA <=> [Dihydrolipoyllysine-residue (2-methylpropanoyl)transferase] S-(2-methylbutanoyl)dihydrolipoyllysine. (S)-2-Methylbutanoyl-CoA + Enzyme N6-(dihydrolipoyl)lysine <=> CoA + [Dihydrolipoyllysine-residue (2-methylpropanoyl)transferase] S-(2-methylbutanoyl)dihydrolipoyllysine (R03174, EC 2.3.1.168). Catalysed by 2-oxoisovalerate dehydrogenase E2 component (dihydrolipoyl transacylase): J5X90_14640.
  D-Fructose <=> D-Fructose 6-phosphate. ATP + D-Fructose <=> ADP + D-Fructose 6-phosphate (R00760, EC 2.7.1.4). Catalysed by fructokinase: J5X90_19835.
  D-Fructose 1-phosphate <=> Glycerone phosphate. D-Fructose 1-phosphate <=> Glycerone phosphate + D-Glyceraldehyde (R02568, EC 4.1.2.13). Catalysed by fructose-bisphosphate aldolase, class II: fba.
  beta-D-Glucose <=> beta-D-Glucose 6-phosphate. ATP + beta-D-Glucose <=> ADP + beta-D-Glucose 6-phosphate (R01600, EC 2.7.1.2). Catalysed by glucokinase: glk; glucokinase: J5X90_22900.
  alpha-D-Glucose <=> Dextrin. Dextrin + H2O <=> D-Glucose + Dextrin (R01791, EC 3.2.1.3). Catalysed by glucoamylase: J5X90_14360.
